A KEGG organism pathway
Organism: Shewanella baltica OS223 (Prokaryotes > Bacteria > other Gammaproteobacteria > Shewanella)
Derived from the reference map by orthology, which does not show that the pathway is active here.

## Reaction sequence 1
1) L-Glutamate => L-Glutamyl 5-phosphate. ATP + L-Glutamate <=> ADP + L-Glutamyl 5-phosphate (R00239, EC 2.7.2.11). Catalysed by glutamate 5-kinase: Sbal223_1037, Sbal223_4237.
2) L-Glutamyl 5-phosphate => L-Glutamate 5-semialdehyde. L-Glutamate 5-semialdehyde + Orthophosphate + NADP+ <=> L-Glutamyl 5-phosphate + NADPH + H+ (R03313, EC 1.2.1.41). Catalysed by glutamate-5-semialdehyde dehydrogenase: Sbal223_1038, Sbal223_4238.
3) L-Glutamate 5-semialdehyde <=> (S)-1-Pyrroline-5-carboxylate. L-Glutamate 5-semialdehyde <=> (S)-1-Pyrroline-5-carboxylate + H2O (R03314). Non-enzymatic.
4) (S)-1-Pyrroline-5-carboxylate <=> L-Proline. L-Proline + NADP+ <=> (S)-1-Pyrroline-5-carboxylate + NADPH + H+ (R01251, EC 1.5.1.2). Catalysed by pyrroline-5-carboxylate reductase: Sbal223_1337.

## Reaction sequence 2
1) L-Proline => (S)-1-Pyrroline-5-carboxylate. L-Proline + Quinone <=> (S)-1-Pyrroline-5-carboxylate + Hydroquinone (R01253, EC 1.5.5.2). Catalysed by RHH-type transcriptional regulator, proline utilization regulon repressor / proline dehydrogenase / delta 1-pyrroline-5-carboxylate dehydrogenase: Sbal223_0904.
2) (S)-1-Pyrroline-5-carboxylate <=> L-Glutamate 5-semialdehyde. L-Glutamate 5-semialdehyde <=> (S)-1-Pyrroline-5-carboxylate + H2O (R03314). Non-enzymatic.
3) L-Glutamate 5-semialdehyde => L-Glutamate. L-Glutamate 5-semialdehyde + NADP+ + H2O <=> L-Glutamate + NADPH + H+ (R13148, EC 1.2.1.88). Catalysed by RHH-type transcriptional regulator, proline utilization regulon repressor / proline dehydrogenase / delta 1-pyrroline-5-carboxylate dehydrogenase: Sbal223_0904.

## Reaction sequence 3 (genes listed for only part of it)
1) L-Arginine => N2-Succinyl-L-arginine. Succinyl-CoA + L-Arginine <=> CoA + N2-Succinyl-L-arginine (R00832, EC 2.3.1.109). Catalysed by arginine N-succinyltransferase: Sbal223_3696.
2) N2-Succinyl-L-arginine => N2-Succinyl-L-ornithine. N2-Succinyl-L-arginine + 2 H2O <=> N2-Succinyl-L-ornithine + CO2 + 2 Ammonia (R04189, EC 3.5.3.23). Catalysed by succinylarginine dihydrolase: Sbal223_1854.
3) N2-Succinyl-L-ornithine => N-Succinyl-L-glutamate 5-semialdehyde. Reaction R04217. No gene is listed for this step.
4) N-Succinyl-L-glutamate 5-semialdehyde => N-Succinyl-L-glutamate. N-Succinyl-L-glutamate 5-semialdehyde + NAD+ + H2O <=> N-Succinyl-L-glutamate + NADH + H+ (R05049, EC 1.2.1.71). Catalysed by succinylglutamic semialdehyde dehydrogenase: Sbal223_3695.
5) N-Succinyl-L-glutamate => L-Glutamate. N-Succinyl-L-glutamate + H2O <=> L-Glutamate + Succinate (R00411, EC 3.5.1.96). Catalysed by succinylglutamate desuccinylase: Sbal223_2236.

## Reaction sequence 4 (genes listed for only part of it)
1) L-Arginine => Agmatine. L-Arginine <=> Agmatine + CO2 (R00566, EC 4.1.1.19). Catalysed by arginine decarboxylase: Sbal223_2517.
2) Agmatine => Putrescine. Reaction R01157. No gene is listed for this step.
3) New starting compound: S-Adenosyl-L-methionine => S-Adenosylmethioninamine. S-Adenosyl-L-methionine + H+ <=> S-Adenosylmethioninamine + CO2 (R00178, EC 4.1.1.50). Catalysed by S-adenosylmethionine decarboxylase: Sbal223_2516.
4) S-Adenosylmethioninamine + Putrescine => Spermidine. S-Adenosylmethioninamine + Putrescine <=> 5'-Methylthioadenosine + Spermidine (R01920, EC 2.5.1.16). Catalysed by spermidine synthase: Sbal223_0914.

## Reaction sequence 5 (genes listed for only part of it)
1) Putrescine => gamma-L-Glutamylputrescine. Reaction R07414. No gene is listed for this step.
2) gamma-L-Glutamylputrescine => gamma-Glutamyl-gamma-aminobutyraldehyde. gamma-L-Glutamylputrescine + H2O + Oxygen <=> gamma-Glutamyl-gamma-aminobutyraldehyde + Ammonia + Hydrogen peroxide (R07415, EC 1.4.3.-). Catalysed by gamma-glutamylputrescine oxidase: Sbal223_3188, Sbal223_1938, Sbal223_3196.
3) gamma-Glutamyl-gamma-aminobutyraldehyde => 4-(L-gamma-Glutamylamino)butanoate. gamma-Glutamyl-gamma-aminobutyraldehyde + NAD+ + H2O <=> 4-(L-gamma-Glutamylamino)butanoate + NADH + H+ (R07417, EC 1.2.1.99). Catalysed by 4-(gamma-glutamylamino)butanal dehydrogenase: Sbal223_3202. Alternatively: gamma-Glutamyl-gamma-aminobutyraldehyde + NADP+ + H2O <=> 4-(L-gamma-Glutamylamino)butanoate + NADPH + H+ (R07418, EC 1.2.1.99). Catalysed by 4-(gamma-glutamylamino)butanal dehydrogenase: Sbal223_3202.
4) 4-(L-gamma-Glutamylamino)butanoate => 4-Aminobutanoate. Reaction R07419. No gene is listed for this step.

## Further reactions
- (S)-1-Pyrroline-5-carboxylate <=> L-Proline. L-Proline + NAD+ <=> (S)-1-Pyrroline-5-carboxylate + NADH + H+ (R01248, EC 1.5.1.2). Catalysed by pyrroline-5-carboxylate reductase: Sbal223_1337.
- L-Ornithine => Putrescine. L-Ornithine <=> Putrescine + CO2 (R00670, EC 4.1.1.17). Catalysed by ornithine decarboxylase: Sbal223_3975, Sbal223_0489.
- 4-Guanidinobutanamide => 4-Guanidinobutanoate. 4-Guanidinobutanamide + H2O <=> 4-Guanidinobutanoate + Ammonia (R03180, EC 3.5.1.4). Catalysed by amidase: Sbal223_1233, Sbal223_2320.
- Agmatine => N-Carbamoylputrescine. Agmatine + H2O <=> N-Carbamoylputrescine + Ammonia (R01416, EC 3.5.3.12). Catalysed by agmatine deiminase: Sbal223_1234.
- Creatinine => N-Methylhydantoin. Creatinine + H2O <=> N-Methylhydantoin + Ammonia (R02922, EC 3.5.4.21). Catalysed by cytosine/creatinine deaminase: Sbal223_1290.
- L-Glutamate 5-semialdehyde => L-Glutamate. L-Glutamate 5-semialdehyde + NAD+ + H2O <=> L-Glutamate + NADH + H+ (R00245, EC 1.2.1.88). Catalysed by RHH-type transcriptional regulator, proline utilization regulon repressor / proline dehydrogenase / delta 1-pyrroline-5-carboxylate dehydrogenase: Sbal223_0904.
- (S)-1-Pyrroline-5-carboxylate => L-Glutamate. (S)-1-Pyrroline-5-carboxylate + NAD+ + 2 H2O <=> L-Glutamate + NADH + H+ (R00707, EC 1.2.1.88). Catalysed by RHH-type transcriptional regulator, proline utilization regulon repressor / proline dehydrogenase / delta 1-pyrroline-5-carboxylate dehydrogenase: Sbal223_0904.
- L-Proline => Hydroxyproline. L-Proline + 2-Oxoglutarate + Oxygen <=> Hydroxyproline + Succinate + CO2 (R01252, EC 1.14.11.2). Catalysed by prolyl 4-hydroxylase: Sbal223_0272.
- L-1-Pyrroline-3-hydroxy-5-carboxylate => Hydroxyproline. Hydroxyproline + NAD+ <=> L-1-Pyrroline-3-hydroxy-5-carboxylate + NADH + H+ (R03291, EC 1.5.1.2). Catalysed by pyrroline-5-carboxylate reductase: Sbal223_1337.
- L-1-Pyrroline-3-hydroxy-5-carboxylate => Hydroxyproline. Hydroxyproline + NADP+ <=> L-1-Pyrroline-3-hydroxy-5-carboxylate + NADPH + H+ (R03293, EC 1.5.1.2). Catalysed by pyrroline-5-carboxylate reductase: Sbal223_1337.
- L-4-Hydroxyglutamate semialdehyde => L-erythro-4-Hydroxyglutamate. L-erythro-4-Hydroxyglutamate + NADH + H+ <=> L-4-Hydroxyglutamate semialdehyde + NAD+ + H2O (R05051, EC 1.2.1.88). Catalysed by RHH-type transcriptional regulator, proline utilization regulon repressor / proline dehydrogenase / delta 1-pyrroline-5-carboxylate dehydrogenase: Sbal223_0904.
- L-erythro-4-Hydroxyglutamate => (4R)-4-Hydroxy-2-oxoglutarate. L-erythro-4-Hydroxyglutamate + 2-Oxoglutarate <=> (4R)-4-Hydroxy-2-oxoglutarate + L-Glutamate (R05052, EC 2.6.1.1). Catalysed by aspartate aminotransferase: Sbal223_2063.
- L-1-Pyrroline-3-hydroxy-5-carboxylate => L-erythro-4-Hydroxyglutamate. L-1-Pyrroline-3-hydroxy-5-carboxylate + NAD+ + 2 H2O <=> L-erythro-4-Hydroxyglutamate + NADH + H+ (R04444, EC 1.2.1.88). Catalysed by RHH-type transcriptional regulator, proline utilization regulon repressor / proline dehydrogenase / delta 1-pyrroline-5-carboxylate dehydrogenase: Sbal223_0904.
- L-1-Pyrroline-3-hydroxy-5-carboxylate => L-erythro-4-Hydroxyglutamate. L-1-Pyrroline-3-hydroxy-5-carboxylate + NADP+ + 2 H2O <=> L-erythro-4-Hydroxyglutamate + NADPH + H+ (R04445, EC 1.2.1.88). Catalysed by RHH-type transcriptional regulator, proline utilization regulon repressor / proline dehydrogenase / delta 1-pyrroline-5-carboxylate dehydrogenase: Sbal223_0904.
- Peptide => L-Proline. Peptide + H2O <=> L-Proline + Peptide (R00135, EC 3.4.11.5). Catalysed by proline iminopeptidase: Sbal223_0321.

This pathway is Arginine and proline metabolism - Shewanella baltica OS223.
KEGG pathway sbp00330
Class: Metabolism > Amino acid metabolism

## Modules complete in this genome
- Proline biosynthesis, glutamate => proline (M00015)
- Proline degradation, proline => glutamate (M00970)
